One subsystem of Path2Models BMID000000142453, a genome-scale metabolic model of Alteromonas macleodii (strain Black Sea 11): 2 reactions and 1 gene.
The model assigns no subsystems; reactions are grouped by the KEGG pathway of their KEGG reaction, so a group may be only a fragment of its pathway. Arrows are two-way because the pipeline did not curate directions.

reaction | equation | compartment | EC | gene rule | PMID
R07809_c | H2O + MNXM9280 <=> N-acetyl-D-galactosamine + MNXM9325 | intracellular | 3.2.1.52 | AMBLS11_13775 | -
R07810_c | H2O + MNXM7904 <=> N-acetyl-D-galactosamine + MNXM9325 | intracellular | 3.2.1.52 | AMBLS11_13775 | -

Subsystem: Glycosaminoglycan degradation